KBase model GCF_001548055.1: Nitrogen metabolism
Organism: Sulfurospirillum cavolei
3 reactions and 8 genes.
The model file names no subsystems; reactions are grouped by the subsystem or pathway that their identifiers have in BiGG, VMH, KEGG or MetaCyc, so a group may be only a fragment of its pathway.

1. carbonate hydro-lyase (carbon-dioxide-forming) (rxn00102_c0), EC 4.2.1.1
   H+ + H2CO3 <-> H2O + CO2  (cytosol)
   Genes: UCH003_RS04725

2. ammonia:ferricytochrome-c oxidoreductase (rxn03978_c0), EC 1.7.2.2
   2 H2O + NH3 + 6 Cytochrome c3+ <-> 8 H+ + Nitrite + 6 Cytochrome c2+  (cytosol)
   Genes: UCH003_RS09825

3. reduced ferredoxin:dinitrogen oxidoreductase (ATP-hydrolysing) (rxn06874_c0), EC 1.18.6.1
   16 H2O + 16 ATP + N2 + 8 Reducedferredoxin <-> 16 ADP + 16 Phosphate + 2 NH3 + 6 H+ + 8 Oxidizedferredoxin + H2  (cytosol)
   Genes: UCH003_RS06205 or UCH003_RS07625 or UCH003_RS07620 or UCH003_RS07635 or UCH003_RS06200 or UCH003_RS06210